A KEGG organism pathway
Organism: Wolbachia endosymbiont of Anopheles demeilloni (Prokaryotes > Bacteria > Alphaproteobacteria > Wolbachia)
Derived from the reference map by orthology, which does not show that the pathway is active here.

Reactions
Pantetheine 4'-phosphate <=> Dephospho-CoA. ATP + Pantetheine 4'-phosphate <=> Diphosphate + Dephospho-CoA (R03035, EC 2.7.7.3). Catalysed by pantetheine-phosphate adenylyltransferase: coaD (JSQ73_000705).
Dephospho-CoA => CoA. ATP + Dephospho-CoA <=> ADP + CoA (R00130, EC 2.7.1.24). Catalysed by dephospho-CoA kinase: coaE (JSQ73_001240).
CoA + Apo-[acyl-carrier protein] => Acyl-carrier protein + Adenosine 3',5'-bisphosphate. CoA + Apo-[acyl-carrier protein] <=> Adenosine 3',5'-bisphosphate + Acyl-carrier protein (R01625, EC 2.7.8.7). Catalysed by holo-[acyl-carrier protein] synthase: JSQ73_000085.

The pathway described above: Pantothenate and CoA biosynthesis - Wolbachia endosymbiont of Anopheles demeilloni
KEGG pathway wep00770
Class: Metabolism > Metabolism of cofactors and vitamins
